model_aferrooxidans_tese (ruirnunes/MicrobialCommunity): Fatty acid biosynthesis
Organism: an organism or community that the file does not name
47 reactions and 11 genes.

1. (3R)-3-Hydroxyoctanoyl-[acyl-carrier protein] => trans-Oct-2-enoyl-[acp] + H2O, EC 4.2.1.59, 2.3.1.86, 2.3.1.85
   (3R)-3-Hydroxyoctanoyl-[acyl-carrier protein] → trans-Oct-2-enoyl-[acp] + H2O  (cytoplasmic)
   Genes: Afer_1728

2. trans-Oct-2-enoyl-[acp] + NADPH + H+ => Octanoyl-[acp] + NADP+, EC 1.3.1.104, 1.3.1.10, 2.3.1.86, 2.3.1.85
   trans-Oct-2-enoyl-[acp] + NADPH + H+ → NADP+ + Octanoyl-[acp]  (cytoplasmic)
   Genes: Afer_1057

3. Octanoyl-[acp] + Malonyl-[acyl-carrier protein] => 3-Oxodecanoyl-[acp] + CO2 + Acyl-carrier protein, EC 2.3.1.179, 2.3.1.86, 2.3.1.85, 2.3.1.41
   Malonyl-[acyl-carrier protein] + Octanoyl-[acp] → 3-Oxodecanoyl-[acp] + CO2 + Acyl-carrier protein  (cytoplasmic)
   Genes: Afer_1089

4. Octadecanoyl-[acyl-carrier protein] + H2O <=> Acyl-carrier protein + Octadecanoic acid
   Octadecanoyl-[acyl-carrier protein] + H2O ⇌ Octadecanoic acid + Acyl-carrier protein  (cytoplasmic)

5. Malonyl-CoA + Acyl-carrier protein => CoA + Malonyl-[acyl-carrier protein], EC 2.3.1.86, 2.3.1.85, 2.3.1.39
   Malonyl-CoA + Acyl-carrier protein → Malonyl-[acyl-carrier protein] + CoA  (cytoplasmic)
   Genes: Afer_1085

6. Butyryl-[acp] + Malonyl-[acyl-carrier protein] => 3-Oxohexanoyl-[acp] + CO2 + Acyl-carrier protein, EC 2.3.1.179, 2.3.1.86, 2.3.1.85, 2.3.1.41
   Malonyl-[acyl-carrier protein] + Butyryl-[acp] → CO2 + 3-Oxohexanoyl-[acp] + Acyl-carrier protein  (cytoplasmic)
   Genes: Afer_1089

7. 3-Oxohexanoyl-[acp] + NADPH + H+ => (R)-3-Hydroxyhexanoyl-[acp] + NADP+, EC 1.1.1.100, 2.3.1.86, 2.3.1.85
   NADPH + 3-Oxohexanoyl-[acp] + H+ → NADP+ + (R)-3-Hydroxyhexanoyl-[acp]  (cytoplasmic)
   Genes: Afer_1444 or Afer_1087 or Afer_1630

8. (R)-3-Hydroxyhexanoyl-[acp] => trans-Hex-2-enoyl-[acp] + H2O, EC 4.2.1.59, 2.3.1.86, 2.3.1.85
   (R)-3-Hydroxyhexanoyl-[acp] → H2O + trans-Hex-2-enoyl-[acp]  (cytoplasmic)
   Genes: Afer_1728

9. trans-Hex-2-enoyl-[acp] + NADPH + H+ => Hexanoyl-[acp] + NADP+, EC 1.3.1.104, 1.3.1.10, 2.3.1.86, 2.3.1.85
   NADPH + trans-Hex-2-enoyl-[acp] + H+ → Hexanoyl-[acp] + NADP+  (cytoplasmic)
   Genes: Afer_1057

10. Hexanoyl-[acp] + Malonyl-[acyl-carrier protein] => 3-Oxooctanoyl-[acp] + CO2 + Acyl-carrier protein, EC 2.3.1.179, 2.3.1.86, 2.3.1.85, 2.3.1.41
   Hexanoyl-[acp] + Malonyl-[acyl-carrier protein] → 3-Oxooctanoyl-[acp] + CO2 + Acyl-carrier protein  (cytoplasmic)
   Genes: Afer_1089

11. trans-Hex-2-enoyl-[acp] + NADH + H+ => Hexanoyl-[acp] + NAD+, EC 1.3.1.9
   NADH + trans-Hex-2-enoyl-[acp] + H+ → Hexanoyl-[acp] + NAD+  (cytoplasmic)
   Genes: Afer_1232

12. Acetyl-CoA + Malonyl-[acyl-carrier protein] => Acetoacetyl-[acp] + CoA + CO2, EC 1.14.13.226
   Malonyl-[acyl-carrier protein] + Acetyl-CoA → CoA + CO2 + Acetoacetyl-[acp]  (cytoplasmic)

13. Acetoacetyl-[acp] + NADPH + H+ => (3R)-3-Hydroxybutanoyl-[acyl-carrier protein] + NADP+, EC 1.1.1.100, 2.3.1.86, 2.3.1.85
   NADPH + Acetoacetyl-[acp] + H+ → NADP+ + (3R)-3-Hydroxybutanoyl-[acyl-carrier protein]  (cytoplasmic)
   Genes: Afer_1444 or Afer_1087 or Afer_1630

14. (3R)-3-Hydroxybutanoyl-[acyl-carrier protein] => But-2-enoyl-[acyl-carrier protein] + H2O, EC 4.2.1.59, 2.3.1.86, 2.3.1.85
   (3R)-3-Hydroxybutanoyl-[acyl-carrier protein] → But-2-enoyl-[acyl-carrier protein] + H2O  (cytoplasmic)
   Genes: Afer_1728

15. But-2-enoyl-[acyl-carrier protein] + NADPH + H+ => Butyryl-[acp] + NADP+, EC 1.3.1.104, 1.3.1.10, 2.3.1.86, 2.3.1.85
   But-2-enoyl-[acyl-carrier protein] + NADPH + H+ → NADP+ + Butyryl-[acp]  (cytoplasmic)
   Genes: Afer_1057

16. But-2-enoyl-[acyl-carrier protein] + NADH + H+ => Butyryl-[acp] + NAD+, EC 1.3.1.9
   But-2-enoyl-[acyl-carrier protein] + NADH + H+ → NAD+ + Butyryl-[acp]  (cytoplasmic)
   Genes: Afer_1232

17. Tetradecanoyl-[acp] + Malonyl-[acyl-carrier protein] => 3-Oxohexadecanoyl-[acp] + CO2 + Acyl-carrier protein, EC 2.3.1.179, 2.3.1.86, 2.3.1.85, 2.3.1.41
   Malonyl-[acyl-carrier protein] + Tetradecanoyl-[acp] → CO2 + 3-Oxohexadecanoyl-[acp] + Acyl-carrier protein  (cytoplasmic)
   Genes: Afer_1089

18. 3-Oxohexadecanoyl-[acp] + NADPH + H+ => (3R)-3-Hydroxypalmitoyl-[acyl-carrier protein] + NADP+, EC 1.1.1.100, 2.3.1.86, 2.3.1.85
   NADPH + 3-Oxohexadecanoyl-[acp] + H+ → (3R)-3-Hydroxypalmitoyl-[acyl-carrier protein] + NADP+  (cytoplasmic)
   Genes: Afer_1444 or Afer_1087 or Afer_1630

19. (3R)-3-Hydroxypalmitoyl-[acyl-carrier protein] => trans-Hexadec-2-enoyl-[acp] + H2O, EC 4.2.1.59, 2.3.1.86, 2.3.1.85
   (3R)-3-Hydroxypalmitoyl-[acyl-carrier protein] → trans-Hexadec-2-enoyl-[acp] + H2O  (cytoplasmic)
   Genes: Afer_1728

20. trans-Hexadec-2-enoyl-[acp] + NADPH + H+ => Hexadecanoyl-[acp] + NADP+, EC 1.3.1.104, 1.3.1.10, 2.3.1.86, 2.3.1.85
   NADPH + trans-Hexadec-2-enoyl-[acp] + H+ → NADP+ + Hexadecanoyl-[acp]  (cytoplasmic)
   Genes: Afer_1057

21. Hexadecanoyl-[acp] + H2O => Acyl-carrier protein + Hexadecanoic acid, EC 3.1.2.14, 2.3.1.85
   Hexadecanoyl-[acp] + H2O → Hexadecanoic acid + Acyl-carrier protein  (cytoplasmic)
   Genes: Afer_1834

22. Hexadecanoyl-[acp] + Malonyl-[acyl-carrier protein] => 3-Oxostearoyl-[acp] + Acyl-carrier protein + CO2, EC 2.3.1.199, 2.3.1.179, 2.3.1.41
   Malonyl-[acyl-carrier protein] + Hexadecanoyl-[acp] → CO2 + 3-Oxostearoyl-[acp] + Acyl-carrier protein  (cytoplasmic)
   Genes: Afer_1089

23. 3-Oxostearoyl-[acp] + NADPH + H+ => (R)-3-Hydroxyoctadecanoyl-[acp] + NADP+, EC 1.1.1.100
   NADPH + 3-Oxostearoyl-[acp] + H+ → NADP+ + (R)-3-Hydroxyoctadecanoyl-[acp]  (cytoplasmic)
   Genes: Afer_1630 or Afer_1444 or Afer_1087

24. (R)-3-Hydroxyoctadecanoyl-[acp] => (2E)-Octadecenoyl-[acp] + H2O
   (R)-3-Hydroxyoctadecanoyl-[acp] → (2E)-Octadecenoyl-[acp] + H2O  (cytoplasmic)

25. (2E)-Octadecenoyl-[acp] + NADH + H+ => Octadecanoyl-[acyl-carrier protein] + NAD+, EC 1.3.1.9
   (2E)-Octadecenoyl-[acp] + NADH + H+ → Octadecanoyl-[acyl-carrier protein] + NAD+  (cytoplasmic)
   Genes: Afer_1232

26. trans-Hexadec-2-enoyl-[acp] + NADH + H+ => Hexadecanoyl-[acp] + NAD+, EC 1.3.1.9
   NADH + trans-Hexadec-2-enoyl-[acp] + H+ → NAD+ + Hexadecanoyl-[acp]  (cytoplasmic)
   Genes: Afer_1232

27. Decanoyl-[acp] + Malonyl-[acyl-carrier protein] => 3-Oxododecanoyl-[acp] + CO2 + Acyl-carrier protein, EC 2.3.1.179, 2.3.1.86, 2.3.1.85, 2.3.1.41
   Malonyl-[acyl-carrier protein] + Decanoyl-[acp] → 3-Oxododecanoyl-[acp] + CO2 + Acyl-carrier protein  (cytoplasmic)
   Genes: Afer_1089

28. 3-Oxododecanoyl-[acp] + NADPH + H+ => (R)-3-Hydroxydodecanoyl-[acp] + NADP+, EC 1.1.1.100, 2.3.1.86, 2.3.1.85
   NADPH + 3-Oxododecanoyl-[acp] + H+ → NADP+ + (R)-3-Hydroxydodecanoyl-[acp]  (cytoplasmic)
   Genes: Afer_1444 or Afer_1087 or Afer_1630

29. (R)-3-Hydroxydodecanoyl-[acp] => trans-Dodec-2-enoyl-[acp] + H2O, EC 4.2.1.59, 2.3.1.86, 2.3.1.85
   (R)-3-Hydroxydodecanoyl-[acp] → trans-Dodec-2-enoyl-[acp] + H2O  (cytoplasmic)
   Genes: Afer_1728

30. trans-Dodec-2-enoyl-[acp] + NADH + H+ => Dodecanoyl-[acyl-carrier protein] + NAD+, EC 1.3.1.9
   trans-Dodec-2-enoyl-[acp] + NADH + H+ → NAD+ + Dodecanoyl-[acyl-carrier protein]  (cytoplasmic)
   Genes: Afer_1232

31. Dodecanoyl-[acyl-carrier protein] + Malonyl-[acyl-carrier protein] => 3-Oxotetradecanoyl-[acp] + CO2 + Acyl-carrier protein, EC 2.3.1.179, 2.3.1.86, 2.3.1.85, 2.3.1.41
   Malonyl-[acyl-carrier protein] + Dodecanoyl-[acyl-carrier protein] → 3-Oxotetradecanoyl-[acp] + CO2 + Acyl-carrier protein  (cytoplasmic)
   Genes: Afer_1089

32. 3-Oxotetradecanoyl-[acp] + NADPH + H+ => (3R)-3-Hydroxytetradecanoyl-[acyl-carrier protein] + NADP+, EC 1.1.1.100, 2.3.1.86, 2.3.1.85
   NADPH + 3-Oxotetradecanoyl-[acp] + H+ → NADP+ + (3R)-3-Hydroxytetradecanoyl-[acyl-carrier protein]  (cytoplasmic)
   Genes: Afer_1444 or Afer_1087 or Afer_1630

33. (3R)-3-Hydroxytetradecanoyl-[acyl-carrier protein] => trans-Tetradec-2-enoyl-[acp] + H2O, EC 4.2.1.59, 2.3.1.86, 2.3.1.85
   (3R)-3-Hydroxytetradecanoyl-[acyl-carrier protein] → trans-Tetradec-2-enoyl-[acp] + H2O  (cytoplasmic)
   Genes: Afer_1728

34. trans-Tetradec-2-enoyl-[acp] + NADPH + H+ => Tetradecanoyl-[acp] + NADP+, EC 1.3.1.104, 1.3.1.10, 2.3.1.86, 2.3.1.85
   trans-Tetradec-2-enoyl-[acp] + NADPH + H+ → NADP+ + Tetradecanoyl-[acp]  (cytoplasmic)
   Genes: Afer_1057

35. Tetradecanoyl-[acp] + H2O => Acyl-carrier protein + Tetradecanoic acid, EC 3.1.2.14
   Tetradecanoyl-[acp] + H2O → Tetradecanoic acid + Acyl-carrier protein  (cytoplasmic)
   Genes: Afer_1834

36. trans-Tetradec-2-enoyl-[acp] + NADH + H+ => Tetradecanoyl-[acp] + NAD+, EC 1.3.1.9
   trans-Tetradec-2-enoyl-[acp] + NADH + H+ → NAD+ + Tetradecanoyl-[acp]  (cytoplasmic)
   Genes: Afer_1232

37. trans-Dodec-2-enoyl-[acp] + NADPH + H+ => Dodecanoyl-[acyl-carrier protein] + NADP+, EC 1.3.1.104, 1.3.1.10, 2.3.1.86, 2.3.1.85
   trans-Dodec-2-enoyl-[acp] + NADPH + H+ → NADP+ + Dodecanoyl-[acyl-carrier protein]  (cytoplasmic)
   Genes: Afer_1057

38. Acyl-[acyl-carrier protein] + Malonyl-[acyl-carrier protein] => 3-Oxoacyl-[acyl-carrier protein] + CO2 + Acyl-carrier protein, EC 2.3.1.179, 2.3.1.41
   Malonyl-[acyl-carrier protein] + Acyl-[acyl-carrier protein] → CO2 + 3-Oxoacyl-[acyl-carrier protein] + Acyl-carrier protein  (cytoplasmic)
   Genes: Afer_1089

39. (3R)-3-Hydroxyacyl-[acyl-carrier protein] + NADP+ <=> 3-Oxoacyl-[acyl-carrier protein] + NADPH + H+, EC 1.1.1.100
   NADP+ + (3R)-3-Hydroxyacyl-[acyl-carrier protein] ⇌ NADPH + 3-Oxoacyl-[acyl-carrier protein] + H+  (cytoplasmic)
   Genes: Afer_1087 or Afer_1630 or Afer_1444

40. 3-Oxodecanoyl-[acp] + NADPH => (3R)-3-Hydroxydecanoyl-[acyl-carrier protein] + NADP+, EC 1.1.1.100, 2.3.1.86, 2.3.1.85
   NADPH + 3-Oxodecanoyl-[acp] + H+ → NADP+ + (3R)-3-Hydroxydecanoyl-[acyl-carrier protein]  (cytoplasmic)
   Genes: Afer_1444 or Afer_1087 or Afer_1630

41. (3R)-3-Hydroxydecanoyl-[acyl-carrier protein] => trans-Dec-2-enoyl-[acp] + H2O, EC 4.2.1.59, 2.3.1.86, 2.3.1.85
   (3R)-3-Hydroxydecanoyl-[acyl-carrier protein] → trans-Dec-2-enoyl-[acp] + H2O  (cytoplasmic)
   Genes: Afer_1728

42. trans-Dec-2-enoyl-[acp] + NADPH + H+ => Decanoyl-[acp] + NADP+, EC 1.3.1.104, 1.3.1.10, 2.3.1.86, 2.3.1.85
   NADPH + trans-Dec-2-enoyl-[acp] + H+ → NADP+ + Decanoyl-[acp]  (cytoplasmic)
   Genes: Afer_1057

43. trans-Dec-2-enoyl-[acp] + NADH + H+ => Decanoyl-[acp] + NAD+, EC 1.3.1.9
   trans-Dec-2-enoyl-[acp] + NADH + H+ → Decanoyl-[acp] + NAD+  (cytoplasmic)
   Genes: Afer_1232

44. trans-Oct-2-enoyl-[acp] + NADH + H+ => Octanoyl-[acp] + NAD+, EC 1.3.1.9
   trans-Oct-2-enoyl-[acp] + NADH + H+ → Octanoyl-[acp] + NAD+  (cytoplasmic)
   Genes: Afer_1232

45. ATP + Acetyl-CoA + HCO3- => ADP + Orthophosphate + Malonyl-CoA, EC 6.4.1.2
   ATP + HCO3- + Acetyl-CoA + H+ → ADP + Orthophosphate + Malonyl-CoA  (cytoplasmic)
   Genes: Afer_0730 or Afer_1032

46. (3R)-3-Hydroxyacyl-[acyl-carrier protein] <=> trans-2,3-Dehydroacyl-[acyl-carrier protein] + H2O, EC 4.2.1.59
   (3R)-3-Hydroxyacyl-[acyl-carrier protein] ⇌ trans-2,3-Dehydroacyl-[acyl-carrier protein] + H2O  (cytoplasmic)
   Genes: Afer_1728

47. Acyl-[acyl-carrier protein] + NADP+ <=> trans-2,3-Dehydroacyl-[acyl-carrier protein] + NADPH + H+, EC 1.3.1.104, 1.3.1.10
   NADP+ + 2 CO2 + Acyl-[acyl-carrier protein] + 11 H+ ⇌ NADPH + trans-2,3-Dehydroacyl-[acyl-carrier protein] + 4 H2O  (cytoplasmic)
   Genes: Afer_1057

Genes: Afer_1089, Afer_1728, Afer_1232, Afer_1057, Afer_1630, Afer_1444, Afer_1087, Afer_1085, Afer_1834, Afer_0730, Afer_1032